One subsystem of AGORA2 Salmonella enterica subsp enterica serovar Agona str 42 E 09, a genome-scale metabolic model of Salmonella enterica subsp enterica serovar Agona str 42 E 09, version 2.01: 44 reactions and 67 genes.

1. 1-Pyrroline-4-hydroxy-2-carboxylate aminohydrolase (decyclizing), EC 3.5.4.22
   1-Pyrroline-4-hydroxy-2-carboxylate + H2O + H+ ⇌ 2,5-Dioxopentanoate + Ammonium  (cytosol)
   Genes: SA42_RS21265

2. 5-deoxyadenosine nuclosidase
   5-Deoxyadenosine + H2O → 5-deoxyribose + Adenine  (cytosol)

3. acetylornithine transaminase, EC 2.6.1.11
   N(2)-acetyl-L-ornithine + 2-Oxoglutarate ⇌ 2-acetamido-5-oxopentanoate + L-glutamate  (cytosol)
   Genes: 1265648.3.1899_7.peg

4. glutamate 5-kinase, EC 2.7.2.11
   ATP + L-glutamate → ADP + L-Glutamate 5-phosphate  (cytosol)
   Genes: 1265648.3.1956.peg

5. Glutamate-5-semialdehyde dehydrogenase, reversible, EC 1.2.1.41
   L-Glutamate 5-phosphate + H+ + NADPH ⇌ L-Glutamate 5-semialdehyde + NADP+ + phosphate  (cytosol)
   Genes: SA42_RS16235

6. ornithine transacetylase, EC 2.3.1.35
   N(2)-acetyl-L-ornithine + L-glutamate ⇌ N-acetyl-L-glutamate(2-) + Ornithine  (cytosol)
   Genes: 1265648.3.1900.peg

7. acetylglutamate kinase, EC 2.7.2.8
   N-acetyl-L-glutamate(2-) + ATP → N-acetyl-L-gamma-glutamyl phosphate(3-) + ADP  (cytosol)
   Genes: (SA42_RS16005 or WP_001068660.1) or (SA42_RS16005 or WP_001068660.1)

8. L-Arginine:glycine amidinotransferase
   4-Aminobutanoate + L-arginine ⇌ 4-Guanidinobutanoate + Ornithine  (cytosol)
   Genes: WP_000130175.1 or SA42_RS21850 or SA42_RS26790 or SA42_RS25085

9. 4-Guanidinobutanoate amidinohydrolase
   4-Guanidinobutanoate + H2O ⇌ 4-Aminobutanoate + Urea  (cytosol)
   Genes: WP_001180680.1 or SA42_RS24430

10. Adenosylmethionine Decarboxylase, EC 4.1.1.50
   S-Adenosyl-L-methionine + H+ → S-Adenosylmethioninamine + CO2  (cytosol)
   Genes: SA42_RS20565

11. allophanate hydrolase, EC 3.5.1.54
   Allophanate + H2O + 3 H+ → 2 CO2 + 2 Ammonium  (cytosol)
   Genes: SA42_RS10820 and SA42_RS10815

12. amidase, EC 3.5.1.4
   4-Guanidinobutanamide + H2O → 4-Guanidinobutanoate + Ammonium  (cytosol)
   Genes: SA42_RS16165

13. amidase, EC 3.5.1.4
   H2O + 2-Phenylacetamide → Ammonium + phenylacetate  (cytosol)
   Genes: SA42_RS16165

14. amidase, EC 3.5.1.4
   Acetamide + H2O → Acetate + Ammonium  (cytosol)
   Genes: SA42_RS16165

15. amidase, EC 3.5.1.4
   Acrylamide + H2O → acrylate + Ammonium  (cytosol)
   Genes: SA42_RS16165

16. Arginine deiminase, EC 3.5.3.6
   L-arginine + H2O → L-citrulline + Ammonium  (cytosol)
   Genes: (SA42_RS16410 or WP_000410847.1) or (SA42_RS16410 or WP_000410847.1)

17. arginine decarboxylase, EC 4.1.1.19
   L-arginine + H+ → agmatinium(2+) + CO2  (cytosol)
   Genes: SA42_RS10180 or SA42_RS08050 or (WP_000978690.1 or WP_001278580.1)

18. agmatinase, EC 3.5.3.11
   agmatinium(2+) + H2O → Putrescine + Urea  (cytosol)
   Genes: WP_000105550.1 or SA42_RS08005

19. Spermidine:putrescine 4-aminobutyltransferase
   Putrescine + Spermidine ⇌ trimethylenediaminium + Homospermidine  (cytosol)
   Genes: SA42_RS14475 or WP_000197213.1

20. Putrescine:putrescine 4-aminobutyltransferase (ammonia-forming)
   2 Putrescine ⇌ Homospermidine + Ammonium  (cytosol)
   Genes: SA42_RS14475 or WP_000197213.1

21. Putrescine Transaminase, EC 2.6.1.29
   2-Oxoglutarate + Putrescine → 4-Aminobutanal + L-glutamate  (cytosol)
   Genes: WP_000581214.1 or SA42_RS22170

22. Arginine racemase
   L-arginine ⇌ D-arginine  (cytosol)
   Genes: SA42_RS17390 or SA42_RS25425

23. Arginine succinyltransferase, EC 2.3.1.109
   L-arginine + Succinyl-CoA → CoA + H+ + N2-Succinyl-L-arginine  (cytosol)
   Genes: SA42_RS19080 or WP_001263885.1

24. Succinylarginine dihydrolase, EC 2.6.1.69
   2 H2O + 2 H+ + N2-Succinyl-L-arginine → CO2 + 2 Ammonium + N2-Succinyl-L-ornithine  (cytosol)
   Genes: (SA42_RS19090 or WP_000123949.1) or (SA42_RS16410 or WP_000410847.1)

25. Succinylornithine transaminase, EC 2.6.1.81
   2-Oxoglutarate + N2-Succinyl-L-ornithine → L-glutamate + N2-Succinyl-L-glutamate 5-semialdehyde  (cytosol)
   Genes: SA42_RS19075

26. Succinylglutamic semialdehyde dehydrogenase, EC 1.2.1.71
   H2O + NAD+ + N2-Succinyl-L-glutamate 5-semialdehyde → 2 H+ + NADH + N2-Succinyl-L-glutamate  (cytosol)
   Genes: SA42_RS19085

27. Succinylglutamate desuccinylase, EC 3.5.1.96
   H2O + N2-Succinyl-L-glutamate → L-glutamate + Succinate  (cytosol)
   Genes: (WP_000368450.1 or SA42_RS19095) or (WP_000368450.1 or SA42_RS19095)

28. Carbamate kinase, EC 2.7.2.2
   ATP + CO2 + Ammonium ⇌ ADP + Carbamoyl phosphate + 2 H+  (cytosol)
   Genes: WP_000855343.1 or SA42_RS11990 or SA42_RS16415 or WP_000428749.1

29. N-acetylornithine carbamoyltransferase, EC 2.1.3.9
   N(2)-acetyl-L-ornithine + Carbamoyl phosphate → N-Acetyl-L-citrulline + phosphate  (cytosol)
   Genes: WP_000087326.1 or SA42_RS07995 or WP_000593034.1 or SA42_RS21845 or WP_000098645.1

30. Creatinine iminohydrolase
   creatinine + H2O + H+ ⇌ N-Methylhydantoin + Ammonium  (cytosol)
   Genes: WP_001176284.1 or SA42_RS17940

31. L-Erythro-4-Hydroxyglutamate:2-Oxoglutarate Aminotransferase, EC 2.6.1.1
   2-Oxoglutarate + erythro-4-hydroxy-L-glutamate(1-) → 4-hydroxy-2-oxoglutarate(2-) + L-glutamate  (cytosol)
   Genes: SA42_RS12475 or WP_000462653.1

32. 2-dehydro-3-deoxy-phosphogluconate aldolase, EC 4.1.2.14
   4-hydroxy-2-oxoglutarate(2-) ⇌ glyoxylate + Pyruvate  (cytosol)
   Genes: ((SA42_RS17240 or SA42_RS25665 or SA42_RS16510) and SA42_RS25665) or (SA42_RS17240 or SA42_RS16510 or SA42_RS25665)

33. gamma-glutamyl-gamma aminobutyric acid dehydrogenase, EC 1.2.1.-
   gamma-glutamyl-gamma-butyraldehyde + H2O + NADP+ ⇌ gamma-glutamyl-gamma aminobutyric acid + 2 H+ + NADPH  (cytosol)
   Genes: SA42_RS09305 or WP_001289141.1 or WP_000799940.1

34. Gamma-glutamyl-gamma aminobutyric acid dehydrogenase, NAD, EC 1.2.1.-
   gamma-glutamyl-gamma-butyraldehyde + H2O + NAD+ ⇌ gamma-glutamyl-gamma aminobutyric acid + 2 H+ + NADH  (cytosol)
   Genes: SA42_RS09305 or WP_001289141.1 or WP_000799940.1

35. S-Adenosyl-L-methionine:[myelin-basic-protein]-arginine N-omega methyltransferase
   S-Adenosyl-L-methionine + [Myeline basic protein] L-arginine ⇌ S-Adenosyl-L-homocysteine + H+ + [Myeline basic protein] N(omega)-methyl-L-arginine  (cytosol)
   Genes: WP_000095952.1

36. methylthioadenosine nucleosidase, EC 3.2.2.16
   5-Methylthioadenosine + H2O → 5-Methylthio-D-ribose + Adenine  (cytosol)
   Genes: SA42_RS24065 and SA42_RS24065

37. L-ProlineNADP+ 5-oxidoreductase, EC 1.5.1.2
   NADP+ + L-proline ⇌ 1-Pyrroline-5-carboxylate + 2 H+ + NADPH  (cytosol)
   Genes: SA42_RS28770 or WP_000412193.1

38. L-ProlineNAD+ 5-Oxidoreductase, EC 1.5.1.2, 1.5.99.8
   NAD+ + L-proline → 1-Pyrroline-5-carboxylate + 2 H+ + NADH  (cytosol)
   Genes: WP_000412193.1 or SA42_RS28770

39. Proline Dehydrogenase, EC 1.5.-.-, 1.5.99.8
   FAD + L-proline → 1-Pyrroline-5-carboxylate + FADH2 + H+  (cytosol)
   Genes: SA42_RS27945

40. Proline dehydrogenase (trans-4-Hydroxy-L-proline), EC 1.5.99.8
   trans-4-hydroxy-L-proline + FAD ⇌ L-1-Pyrroline-3-hydroxy-5-carboxylate + FADH2 + H+  (cytosol)
   Genes: SA42_RS27945

41. Glutathionylspermidine amidase, EC 3.5.1.78
   Glutathionylspermidine + H2O → Reduced glutathione + Spermidine  (cytosol)
   Genes: SA42_RS20655

42. Glutathionylspermidine synthetase, EC 6.3.1.8
   ATP + Reduced glutathione + Spermidine → ADP + Glutathionylspermidine + H+ + phosphate  (cytosol)
   Genes: WP_000442833.1 or SA42_RS20655

43. Spermidine acetyltransferase, EC 2.3.1.57
   Acetyl-CoA + Spermidine → N(1)-acetylspermidinium(2+) + CoA + H+  (cytosol)
   Genes: WP_000199997.1 or SA42_RS15940

44. Spermidine acetyltransferase (N8), EC 2.3.1.57, 2.6.1.29
   Acetyl-CoA + Spermidine → CoA + H+ + N(8)-acetylspermidinium(2+)  (cytosol)
   Genes: SA42_RS15940 or WP_000199997.1

Genes: SA42_RS21265, WP_001180680.1, SA42_RS24430, SA42_RS16005, WP_001068660.1, WP_000087326.1, SA42_RS07995, WP_000593034.1, SA42_RS21845, WP_000098645.1, 1265648.3.1899_7.peg, SA42_RS20565, WP_000105550.1, SA42_RS08005, SA42_RS10820, SA42_RS10815, SA42_RS16165, WP_000130175.1, SA42_RS21850, SA42_RS26790, SA42_RS25085, SA42_RS16410, WP_000410847.1, SA42_RS10180, SA42_RS08050, WP_000978690.1, WP_001278580.1, SA42_RS17390, SA42_RS25425, SA42_RS19080, WP_001263885.1, WP_000855343.1, SA42_RS11990, SA42_RS16415, WP_000428749.1, WP_001176284.1, SA42_RS17940, SA42_RS17240, SA42_RS25665, SA42_RS16510, SA42_RS12475, WP_000462653.1, SA42_RS16235, SA42_RS09305, WP_001289141.1, WP_000799940.1, 1265648.3.1956.peg, SA42_RS20655, WP_000442833.1, WP_000095952.1, SA42_RS24065, 1265648.3.1900.peg, SA42_RS28770, WP_000412193.1, SA42_RS27945, SA42_RS14475, WP_000197213.1, WP_000581214.1, SA42_RS22170, SA42_RS19090, WP_000123949.1, WP_000368450.1, SA42_RS19095, SA42_RS19085, SA42_RS19075, WP_000199997.1, SA42_RS15940

Subsystem: Arginine and proline metabolism